Xylan Metabolism in an organism or community that the file does not name
Subsystem of SRR9275479.asm1 (Gibbons-Lab/2021_microbiome_course_data), a genome-scale metabolic model of an organism or community that the file does not name. It holds 4 reactions and 2 genes.
The model file names no subsystems; reactions are grouped by the subsystem or pathway that their identifiers have in BiGG, VMH, KEGG or MetaCyc, so a group may be only a fragment of its pathway.

- H2O + Xylan (4 backbone units, 1 glcur side chain) ⇌ D-Glucuronate + Xylotetraose in the cytosol. Alpha-glucuronidase, de-branching xylan, no gene assigned.
- 3 H2O + Xylotetraose ⇌ 4 D-Xylose in the cytosol. Exo-xylosidase, encoded by k141_21_4 or k141_21_7.
- 2 H2O + Xylotriose ⇌ 3 D-Xylose in the cytosol. Exo-xylosidase, encoded by k141_21_4 or k141_21_7.
- H2O + Xylobiose ⇌ 2 D-Xylose in the cytosol. Exo-xylosidase, encoded by k141_21_4 or k141_21_7.